Sulfur cycle - Trichomycterus rosablanca
KEGG pathway trn01320
Organism: Trichomycterus rosablanca (Eukaryotes > Animals > Fishes > Siluriformes)
Derived from the reference map by orthology, which does not show that the pathway is active here.
Class: Pathway map

[Reactions]
* Sulfate => Adenylyl sulfate. ATP + Sulfate <=> Diphosphate + Adenylyl sulfate (R00529, EC 2.7.7.4). Catalysed by 3'-phosphoadenosine 5'-phosphosulfate synthase: papss1 (134315207), papss2b (134321977).
* Adenylyl sulfate => 3'-Phosphoadenylyl sulfate. ATP + Adenylyl sulfate <=> ADP + 3'-Phosphoadenylyl sulfate (R00509, EC 2.7.1.25). Catalysed by 3'-phosphoadenosine 5'-phosphosulfate synthase: papss1, papss2b.
